pyrimidine deoxyribonucleosides salvage in an organism or community that the file does not name
Subsystem of SRR22360822_bin.19 (ParkinsonLab/Chicken_microbiome), a genome-scale metabolic model of an organism or community that the file does not name. It holds 3 reactions.

reaction | equation | compartment | EC | gene rule | PMID
Cytidine aminohydrolase | H2O + H+ + Cytidine -> NH3 + Uridine | cytosol | 3.5.4.5, 3.5.4.14 | - | -
Deoxycytidine aminohydrolase | H2O + H+ + Deoxycytidine -> NH3 + Deoxyuridine | cytosol | 3.5.4.5, 3.5.4.14 | - | -
5'-deoxy-5-fluorocytidine aminohydrolase | H2O + H+ + 5'-Deoxy-5-fluorocytidine -> NH3 + Doxifluridine | cytosol | 3.5.4.5, 3.5.4.14 | - | -